AGORA2 Cutibacterium acnes HL087PA2: Transport, extracellular (part 3 of 3)
Organism: Cutibacterium acnes HL087PA2
462 reactions and 118 genes.

- H+ [cytosol] + Nicotinate [cytosol] ⇌ H+ [extracellular space] + Nicotinate [extracellular space]. Nicotinic acid transport by proton symport reversible, no gene assigned.
- H+ [extracellular space] + Sodium [cytosol] ⇌ H+ [cytosol] + Sodium [extracellular space]. Sodium Proton Antiporter (H:Na Is 1:1), encoded by HMPREF9580_RS01900.
- Ammonium [extracellular space] ⇌ Ammonium [cytosol]. Transport of Ammonium ion (EC 3.2.1.18), no gene assigned.
- Nitrite [cytosol] + Nitrate [extracellular space] → Nitrite [extracellular space] + Nitrate [cytosol]. nitrate transport in via nitrite antiport, encoded by 765082.3.2286_9.peg.
- Nisoldipine (M5) Glucuronide [extracellular space] → Nisoldipine (M5) Glucuronide [cytosol]. transport of D-Glucuronate Nisoldipine (M5) Glucuronide, encoded by 765082.3.1730_58.peg.
- Nisoldipine (M5) [cytosol] → Nisoldipine (M5) [extracellular space]. beta-glucuronidase reaction product export Nisoldipine (M5), no gene assigned.
- Norverapamil Glucuronide [extracellular space] → Norverapamil Glucuronide [cytosol]. transport of D-Glucuronate Norverapamil Glucuronide, encoded by 765082.3.1730_58.peg.
- Norverapamil [cytosol] → Norverapamil [extracellular space]. beta-glucuronidase reaction product export Norverapamil, no gene assigned.
- N-Hydroxylated Phenacetin Glucuronide [extracellular space] → N-Hydroxylated Phenacetin Glucuronide [cytosol]. transport of D-Glucuronate N-Hydroxylated Phenacetin Glucuronide, encoded by 765082.3.1730_58.peg.
- N-Hydroxylated Phenacetin [cytosol] → N-Hydroxylated Phenacetin [extracellular space]. beta-glucuronidase reaction product export N-Hydroxylated Phenacetin, no gene assigned.
- O2 [extracellular space] → O2 [cytosol]. O2 transport in via diffusion, no gene assigned.
- O-Desmethylepigalantamine Glucuronide [extracellular space] → O-Desmethylepigalantamine Glucuronide [cytosol]. transport of D-Glucuronate O-Desmethylepigalantamine Glucuronide, encoded by 765082.3.1730_58.peg.
- O-Desmethylepigalantamine [cytosol] → O-Desmethylepigalantamine [extracellular space]. beta-glucuronidase reaction product export O-Desmethylepigalantamine, no gene assigned.
- O-Desmethylgalantamine Glucuronide [extracellular space] → O-Desmethylgalantamine Glucuronide [cytosol]. transport of D-Glucuronate O-Desmethylgalantamine Glucuronide, encoded by 765082.3.1730_58.peg.
- O-Desmethylgalantamine [cytosol] → O-Desmethylgalantamine [extracellular space]. beta-glucuronidase reaction product export O-Desmethylgalantamine, no gene assigned.
- Etravarine Monohydroxylated Glucuronide (M7) [extracellular space] → Etravarine Monohydroxylated Glucuronide (M7) [cytosol]. transport of D-Glucuronate Etravarine Monohydroxylated Glucuronide (M7), encoded by 765082.3.1730_58.peg.
- Etravarine Monohydroxylated (M1, M2, M3) [cytosol] → Etravarine Monohydroxylated (M1, M2, M3) [extracellular space]. beta-glucuronidase reaction product export Etravarine Monohydroxylated (M1  M2  M3), no gene assigned.
- Phenobarbital O-Glucuronide [extracellular space] → Phenobarbital O-Glucuronide [cytosol]. transport of D-Glucuronate Phenobarbital O-Glucuronide, encoded by 765082.3.1730_58.peg.
- P-Hydroxyphenobarbital [cytosol] → P-Hydroxyphenobarbital [extracellular space]. beta-glucuronidase reaction product export P-Hydroxyphenobarbital, no gene assigned.
- oxalate(2-) [cytosol] → oxalate(2-) [extracellular space]. Oxalate secretion by diffusion, no gene assigned.
- ATP [cytosol] + H2O [cytosol] + Lead [cytosol] → ADP [cytosol] + H+ [cytosol] + Lead [extracellular space] + phosphate [cytosol]. Lead (Pb+2) ABC transporter, encoded by HMPREF9580_RS08035 or HMPREF9580_RS10185.
- H+ [extracellular space] + L-phenylalanine [extracellular space] ⇌ H+ [cytosol] + L-phenylalanine [cytosol]. L-phenylalanine reversible transport via proton symport, encoded by 765082.3.1312_17.peg or 765082.3.482_17.peg.
- 3-(3-Hydroxyphenyl)Propionate Glucuronide [extracellular space] → 3-(3-Hydroxyphenyl)Propionate Glucuronide [cytosol]. transport of D-Glucuronate 3-(3-hydroxyphenyl)propionate glucuronide, encoded by 765082.3.1730_58.peg.
- p-hydroxyphenylpropionic acid [cytosol] → p-hydroxyphenylpropionic acid [extracellular space]. beta-glucuronidase reaction product export 3-(3-hydroxyphenyl)propionate, no gene assigned.
- Phenacetin Glucuronide [extracellular space] → Phenacetin Glucuronide [cytosol]. transport of D-Glucuronate Phenacetin Glucuronide, encoded by 765082.3.1730_58.peg.
- Pimelate [extracellular space] ⇌ Pimelate [cytosol]. pimelate transport via diffusion, reversible, no gene assigned.
- ATP [cytosol] + H2O [cytosol] + phosphate [extracellular space] → ADP [cytosol] + H+ [cytosol] + 2 phosphate [cytosol]. phosphate transport via ABC system (EC 3.6.3.27), encoded by HMPREF9580_RS01410 and HMPREF9580_RS01405 and HMPREF9580_RS01415 and HMPREF9580_RS01400.
- H+ [extracellular space] + phosphate [extracellular space] ⇌ H+ [cytosol] + phosphate [cytosol]. Transport of Orthophosphate (EC 3.2.1.18), encoded by HMPREF9580_RS08970.
- Sodium [extracellular space] + (R)-Pantothenate [extracellular space] → Sodium [cytosol] + (R)-Pantothenate [cytosol]. Pantothenate sodium symporter, no gene assigned.
- H+ [cytosol] + Propionate [cytosol] ⇌ H+ [extracellular space] + Propionate [extracellular space]. Propionate transport via proton symport reversible, no gene assigned.
- Diphosphate [cytosol] → Diphosphate [extracellular space]. Diphosphate exporter, encoded by HMPREF9580_RS08970.
- Probenecid Acyl Beta-D-Glucuronide [extracellular space] → Probenecid Acyl Beta-D-Glucuronide [cytosol]. transport of D-Glucuronate Probenecid Acyl Beta-D-Glucuronide, encoded by 765082.3.1730_58.peg.
- Probenecid [cytosol] → Probenecid [extracellular space]. beta-glucuronidase reaction product export Probenecid, no gene assigned.
- Prontosil Glucuronide [extracellular space] → Prontosil Glucuronide [cytosol]. transport of D-Glucuronate Prontosil Glucuronide, encoded by 765082.3.1730_58.peg.
- Prontosil [cytosol] → Prontosil [extracellular space]. beta-glucuronidase reaction product export Prontosil, no gene assigned.
- Propranolol Glucuronide [extracellular space] → Propranolol Glucuronide [cytosol]. transport of D-Glucuronate Propranolol Glucuronide, encoded by 765082.3.1730_58.peg.
- Propranolol [cytosol] → Propranolol [extracellular space]. beta-glucuronidase reaction product export Propranolol, no gene assigned.
- ATP [cytosol] + H2O [cytosol] + L-proline [extracellular space] → ADP [cytosol] + H+ [cytosol] + phosphate [cytosol] + L-proline [cytosol]. L-proline transport via ABC system, encoded by (HMPREF9580_RS01115 or HMPREF9580_RS07560) or HMPREF9580_RS01130.
- Paroxetine Mii Glucuronide [extracellular space] → Paroxetine Mii Glucuronide [cytosol]. transport of D-Glucuronate Paroxetine Mii Glucuronide, encoded by 765082.3.1730_58.peg.
- Paroxetine Mii [cytosol] → Paroxetine Mii [extracellular space]. beta-glucuronidase reaction product export Paroxetine Mii, no gene assigned.
- Paroxetine Mi Glucuronide [extracellular space] → Paroxetine Mi Glucuronide [cytosol]. transport of D-Glucuronate Paroxetine Mi Glucuronide, encoded by 765082.3.1730_58.peg.
- Paroxetine Mi [cytosol] → Paroxetine Mi [extracellular space]. beta-glucuronidase reaction product export Paroxetine Mi, no gene assigned.
- pitavastatin-glucuronide [extracellular space] → pitavastatin-glucuronide [cytosol]. transport of D-Glucuronate pitavastatin-glucuronide, encoded by 765082.3.1730_58.peg.
- pitavastatin [cytosol] → pitavastatin [extracellular space]. beta-glucuronidase reaction product export pitavastatin, no gene assigned.
- pravastatin glucuronide [extracellular space] → pravastatin glucuronide [cytosol]. transport of D-Glucuronate pravastatin glucuronide, encoded by 765082.3.1730_58.peg.
- pravastatin [cytosol] → pravastatin [extracellular space]. beta-glucuronidase reaction product export pravastatin, no gene assigned.
- ATP [cytosol] + H2O [cytosol] + Pyridoxine [extracellular space] → ADP [cytosol] + H+ [cytosol] + phosphate [cytosol] + Pyridoxine [cytosol]. Pyridoxine transport via ECF transporter, no gene assigned.
- Lactam N-Glucuronide Of R406 [extracellular space] → Lactam N-Glucuronide Of R406 [cytosol]. transport of D-Glucuronate Lactam N-Glucuronide Of R406, encoded by 765082.3.1730_58.peg.
- R406 [cytosol] → R406 [extracellular space]. beta-glucuronidase reaction product export R406, no gene assigned.
- Glucuronide R529 [extracellular space] → Glucuronide R529 [cytosol]. transport of D-Glucuronate Glucuronide R529, encoded by 765082.3.1730_58.peg.
- R529 [cytosol] → R529 [extracellular space]. beta-glucuronidase reaction product export R529, no gene assigned.
- regorafenib-N-ß-glucuronide [extracellular space] → regorafenib-N-ß-glucuronide [cytosol]. Transport of regorafenib-glucuronide, encoded by 765082.3.1730_58.peg.
- Regorafenib [cytosol] → Regorafenib [extracellular space]. beta-glucuronidase reaction product export regorafenib, no gene assigned.
- Repaglinide Acyl-Beta-D-Glucuronide [extracellular space] → Repaglinide Acyl-Beta-D-Glucuronide [cytosol]. transport of D-Glucuronate Repaglinide Acyl-Beta-D-Glucuronide, encoded by 765082.3.1730_58.peg.
- Repaglinide [cytosol] → Repaglinide [extracellular space]. beta-glucuronidase reaction product export Repaglinide, no gene assigned.
- SKF 104557 Carbamyl Glucuronide [extracellular space] → SKF 104557 Carbamyl Glucuronide [cytosol]. transport of D-Glucuronate SKF 104557 Carbamyl Glucuronide, encoded by 765082.3.1730_58.peg.
- SKF 104557 (N-Despropyl Ropinirole) [cytosol] → SKF 104557 (N-Despropyl Ropinirole) [extracellular space]. beta-glucuronidase reaction product export SKF 104557  (N-Despropyl Ropinirole), no gene assigned.
- SKF 96990 Glucuronide [extracellular space] → SKF 96990 Glucuronide [cytosol]. transport of D-Glucuronate SKF 96990 Glucuronide, encoded by 765082.3.1730_58.peg.
- SKF 96990 [cytosol] → SKF 96990 [extracellular space]. beta-glucuronidase reaction product export SKF 96990, no gene assigned.
- SKF 89124 Glucuronide [extracellular space] → SKF 89124 Glucuronide [cytosol]. transport of D-Glucuronate SKF 89124 Glucuronide, encoded by 765082.3.1730_58.peg.
- Hydroxy Ropinirole [cytosol] → Hydroxy Ropinirole [extracellular space]. beta-glucuronidase reaction product export Hydroxy Ropinirole, no gene assigned.
- rosuvastatin-glucuronide [extracellular space] → rosuvastatin-glucuronide [cytosol]. transport of D-Glucuronate rosuvastatin-glucuronide, encoded by 765082.3.1730_58.peg.
- rosuvastatin [cytosol] → rosuvastatin [extracellular space]. beta-glucuronidase reaction product export rosuvastatin, no gene assigned.
- R-6-Hydroxywarfarin Glucuronate [extracellular space] → R-6-Hydroxywarfarin Glucuronate [cytosol]. transport of D-Glucuronate R-6-Hydroxywarfarin Glucuronate, encoded by 765082.3.1730_58.peg.
- R-6-Hydroxywarfarin [cytosol] → R-6-Hydroxywarfarin [extracellular space]. beta-glucuronidase reaction product export R-6-Hydroxywarfarin, no gene assigned.
- R-7-Hydroxy Warfarin Glucuronate [extracellular space] → R-7-Hydroxy Warfarin Glucuronate [cytosol]. transport of D-Glucuronate R-7-Hydroxy Warfarin Glucuronate, encoded by 765082.3.1730_58.peg.
- R-7-Hydroxywarfarin [cytosol] → R-7-Hydroxywarfarin [extracellular space]. beta-glucuronidase reaction product export R-7-Hydroxywarfarin, no gene assigned.
- R-8-Hydroxywarfarin Glucuronate [extracellular space] → R-8-Hydroxywarfarin Glucuronate [cytosol]. transport of D-Glucuronate R-8-Hydroxywarfarin Glucuronate, encoded by 765082.3.1730_58.peg.
- R-8-Hydroxywarfarin [cytosol] → R-8-Hydroxywarfarin [extracellular space]. beta-glucuronidase reaction product export R-8-Hydroxywarfarin, no gene assigned.
- Phosphoenolpyruvate [cytosol] + Salicin [extracellular space] → Pyruvate [cytosol] + Salicin 6-phosphate [cytosol]. salicin transport via PEP:Pyr PTS, encoded by unknown gene and HMPREF9580_RS04840 and HMPREF9580_RS04840 and HMPREF9580_RS04840 and HMPREF9580_RS01350.
- Phosphoenolpyruvate [cytosol] + D-glucitol [extracellular space] → Pyruvate [cytosol] + D-Sorbitol 6-phosphate [cytosol]. D sorbitol transport via PEPPyr PTS, encoded by HMPREF9580_RS01350 and HMPREF9580_RS07535 and (HMPREF9580_RS07525 or HMPREF9580_RS01330) and unknown gene and HMPREF9580_RS07530.
- Sb-611855 (Intermediate Of M3) [cytosol] → Sb-611855 (Intermediate Of M3) [extracellular space]. beta-glucuronidase reaction product export Sb-611855 (Intermediate Of M3), no gene assigned.
- Sb_Y (Intermediate Of M4) [cytosol] → Sb_Y (Intermediate Of M4) [extracellular space]. beta-glucuronidase reaction product export Sb_Y (Intermediate Of M4), no gene assigned.
- SCH 488128 [extracellular space] → SCH 488128 [cytosol]. transport of D-Glucuronate SCH 488128, encoded by 765082.3.1730_58.peg.
- SCH 57871 Glucuronide [extracellular space] → SCH 57871 Glucuronide [cytosol]. transport of D-Glucuronate SCH 57871 Glucuronide, encoded by 765082.3.1730_58.peg.
- SCH 57871 [cytosol] → SCH 57871 [extracellular space]. beta-glucuronidase reaction product export SCH 57871, no gene assigned.
- Nw 1689 Acyl Glucuronide [extracellular space] → Nw 1689 Acyl Glucuronide [cytosol]. transport of D-Glucuronate Nw 1689 Acyl Glucuronide, encoded by 765082.3.1730_58.peg.
- Nw 1689 (N-Dealkylated Safinamide) [cytosol] → Nw 1689 (N-Dealkylated Safinamide) [extracellular space]. beta-glucuronidase reaction product export Nw 1689 (N-Dealkylated Safinamide), no gene assigned.
- Sulfathiazole Glucuronide [extracellular space] → Sulfathiazole Glucuronide [cytosol]. transport of D-Glucuronate Sulfathiazole Glucuronide, encoded by 765082.3.1730_58.peg.
- Sulfathiazole [cytosol] → Sulfathiazole [extracellular space]. beta-glucuronidase reaction product export Sulfathiazole, no gene assigned.
- simvastatin-acyl-glucuronide [extracellular space] → simvastatin-acyl-glucuronide [cytosol]. transport of D-Glucuronate simvastatin-acyl-glucuronide, encoded by 765082.3.1730_58.peg.
- 2-Sulfamoylacetylphenol Glucuronide [extracellular space] → 2-Sulfamoylacetylphenol Glucuronide [cytosol]. transport of D-Glucuronate 2-Sulfamoylacetylphenol Glucuronide, encoded by 765082.3.1730_58.peg.
- 2-Sulfamoylacetylphenol [cytosol] → 2-Sulfamoylacetylphenol [extracellular space]. beta-glucuronidase reaction product export 2-Sulfamoylacetylphenol, no gene assigned.
- simvastatin dihydroxy acid form [cytosol] → simvastatin dihydroxy acid form [extracellular space]. beta-glucuronidase reaction product export simvastatin dihydroxy acid form, no gene assigned.
- SN38 glucuronide [extracellular space] → SN38 glucuronide [cytosol]. transport of D-Glucuronate SN38 glucuronide, encoded by 765082.3.1730_58.peg.
- SN-38 [cytosol] → SN-38 [extracellular space]. beta-glucuronidase reaction product export SN-38 (active metabolite of irinotecan), no gene assigned.
- H+ [extracellular space] + sulfate [extracellular space] ⇌ H+ [cytosol] + sulfate [cytosol]. sulfate transport in via proton symport, no gene assigned.
- ATP [cytosol] + H2O [cytosol] + Spermidine [extracellular space] → ADP [cytosol] + H+ [cytosol] + phosphate [cytosol] + Spermidine [cytosol]. spermidine transport via ABC system (EC 3.6.3.31), no gene assigned.
- Sulfinpyrazone Glucuronide [extracellular space] → Sulfinpyrazone Glucuronide [cytosol]. transport of D-Glucuronate Sulfinpyrazone Glucuronide, encoded by 765082.3.1730_58.peg.
- Sulfinpyrazone Sulfone Glucuronide [extracellular space] → Sulfinpyrazone Sulfone Glucuronide [cytosol]. transport of D-Glucuronate Sulfinpyrazone Sulfone Glucuronide, encoded by 765082.3.1730_58.peg.
- Sulfinpyrazone Sulfone [cytosol] → Sulfinpyrazone Sulfone [extracellular space]. beta-glucuronidase reaction product export Sulfinpyrazone Sulfone, no gene assigned.
- Sulfinpyrazone [cytosol] → Sulfinpyrazone [extracellular space]. beta-glucuronidase reaction product export Sulfinpyrazone, no gene assigned.
- Sitagliptin M3 (Ether Glucuronide Conjugate Of A Hydroxylated Derivative) [extracellular space] → Sitagliptin M3 (Ether Glucuronide Conjugate Of A Hydroxylated Derivative) [cytosol]. transport of D-Glucuronate Sitagliptin M3 (Ether Glucuronide Conjugate Of A Hydroxylated Derivative), encoded by 765082.3.1730_58.peg.
- Sitagliptin M4 (N-Carbomyl Glucuronide Conjugate) [extracellular space] → Sitagliptin M4 (N-Carbomyl Glucuronide Conjugate) [cytosol]. transport of D-Glucuronate Sitagliptin M4 (N-Carbomyl Glucuronide Conjugate), encoded by 765082.3.1730_58.peg.
- Sitagliptin [cytosol] → Sitagliptin [extracellular space]. beta-glucuronidase reaction product export Sitagliptin, no gene assigned.
- H+ [extracellular space] + Succinate [extracellular space] ⇌ H+ [cytosol] + Succinate [cytosol]. succinate transport via proton symport, no gene assigned.
- Phosphoenolpyruvate [cytosol] + Sucrose [extracellular space] → Pyruvate [cytosol] + Sucrose 6-phosphate [cytosol]. sucrose transport via PEP:Pyr PTS (EC 2.7.1.69), encoded by unknown genes and HMPREF9580_RS01350.
- S-4-Hydroxywarfarin Glucuronate [extracellular space] → S-4-Hydroxywarfarin Glucuronate [cytosol]. transport of D-Glucuronate S-4-Hydroxywarfarin Glucuronate, encoded by 765082.3.1730_58.peg.
- S-4-Hydroxywarfarin [cytosol] → S-4-Hydroxywarfarin [extracellular space]. beta-glucuronidase reaction product export S-4-Hydroxywarfarin, no gene assigned.
- S-6-Hydroxywarfarin Glucuronate [extracellular space] → S-6-Hydroxywarfarin Glucuronate [cytosol]. transport of D-Glucuronate S-6-Hydroxywarfarin Glucuronate, encoded by 765082.3.1730_58.peg.
- S-6-Hydroxywarfarin [cytosol] → S-6-Hydroxywarfarin [extracellular space]. beta-glucuronidase reaction product export S-6-Hydroxywarfarin, no gene assigned.
- N-(2-Methyl-3-Chlorophenyl)-Anthranilic Acid [extracellular space] → N-(2-Methyl-3-Chlorophenyl)-Anthranilic Acid [cytosol]. transport of D-Glucuronate N-(2-Methyl-3-Chlorophenyl)-Anthranilic Acid, encoded by 765082.3.1730_58.peg.
- Troglitazone Glucuronide [extracellular space] → Troglitazone Glucuronide [cytosol]. transport of D-Glucuronate Troglitazone Glucuronide, encoded by 765082.3.1730_58.peg.
- Troglitazone [cytosol] → Troglitazone [extracellular space]. beta-glucuronidase reaction product export Troglitazone, no gene assigned.
- H+ [cytosol] + Thiamin [extracellular space] ⇌ H+ [extracellular space] + Thiamin [cytosol]. Thiamine Transport in via Proton Antiport, encoded by HMPREF9580_RS10020 or HMPREF9580_RS08370.
- thiomethyl-sulphoxide-conjugate-acetaminophen [cytosol] → thiomethyl-sulphoxide-conjugate-acetaminophen [extracellular space]. beta-glucuronidase reaction product export thiomethyl-sulphoxide-conjugate-acetaminophen, no gene assigned.
- Tolfenamic Acid 1A [cytosol] → Tolfenamic Acid 1A [extracellular space]. beta-glucuronidase reaction product export Tolfenamic Acid 1A, no gene assigned.
- Tolfenamic Acid 1B [cytosol] → Tolfenamic Acid 1B [extracellular space]. beta-glucuronidase reaction product export Tolfenamic Acid 1B, no gene assigned.
- Tolfenamic Acid 1X [cytosol] → Tolfenamic Acid 1X [extracellular space]. beta-glucuronidase reaction product export Tolfenamic Acid 1X, no gene assigned.
- Tolfenamic Acid 2A [cytosol] → Tolfenamic Acid 2A [extracellular space]. beta-glucuronidase reaction product export Tolfenamic Acid 2A, no gene assigned.
- Tolfenamic Acid 2 [cytosol] → Tolfenamic Acid 2 [extracellular space]. beta-glucuronidase reaction product export Tolfenamic Acid 2, no gene assigned.
- Tolfenamic Acid 3 [cytosol] → Tolfenamic Acid 3 [extracellular space]. beta-glucuronidase reaction product export Tolfenamic Acid 3, no gene assigned.
- Tolfenamic Acid 4 [cytosol] → Tolfenamic Acid 4 [extracellular space]. beta-glucuronidase reaction product export Tolfenamic Acid 4, no gene assigned.
- N-(2-Hydroxymethyl-3-Chlorophenyl)-Anthranilic Acid [extracellular space] → N-(2-Hydroxymethyl-3-Chlorophenyl)-Anthranilic Acid [cytosol]. transport of D-Glucuronate N-(2-Hydroxymethyl-3-Chlorophenyl)-Anthranilic Acid, encoded by 765082.3.1730_58.peg.
- N-(2-Hydroxymethyl-3-Chloro-4-Hydroxyphenyl)-Anthranilic Acid [extracellular space] → N-(2-Hydroxymethyl-3-Chloro-4-Hydroxyphenyl)-Anthranilic Acid [cytosol]. transport of D-Glucuronate N-(2-Hydroxymethyl-3-Chloro-4-Hydroxyphenyl)-Anthranilic Acid, encoded by 765082.3.1730_58.peg.
- N-(2-Formyl-3-Chlorophenyl) Anthranilic Acid [extracellular space] → N-(2-Formyl-3-Chlorophenyl) Anthranilic Acid [cytosol]. transport of D-Glucuronate N-(2-Formyl-3-Chlorophenyl) Anthranilic Acid, encoded by 765082.3.1730_58.peg.
- Tolfenamic Acid M4A [extracellular space] → Tolfenamic Acid M4A [cytosol]. transport of D-Glucuronate Tolfenamic Acid M4A, encoded by 765082.3.1730_58.peg.
- N-(2-Methyl-3- Chloro-4-Hydroxyphenyl)-Anthranilic Acid [extracellular space] → N-(2-Methyl-3- Chloro-4-Hydroxyphenyl)-Anthranilic Acid [cytosol]. transport of D-Glucuronate N-(2-Methyl-3- Chloro-4-Hydroxyphenyl)-Anthranilic Acid, encoded by 765082.3.1730_58.peg.
- Tolfenamic Acid M5A [extracellular space] → Tolfenamic Acid M5A [cytosol]. transport of D-Glucuronate Tolfenamic Acid M5A, encoded by 765082.3.1730_58.peg.
- Tolfenamic Acid M5B [extracellular space] → Tolfenamic Acid M5B [cytosol]. transport of D-Glucuronate Tolfenamic Acid M5B, encoded by 765082.3.1730_58.peg.
- N-(2-Carboxy-3-Chlorophenyl)-Anthranilic Acid [extracellular space] → N-(2-Carboxy-3-Chlorophenyl)-Anthranilic Acid [cytosol]. transport of D-Glucuronate N-(2-Carboxy-3-Chlorophenyl)-Anthranilic Acid, encoded by 765082.3.1730_58.peg.
- N-(2-Methyl-3-Chloro-4-Metoxyphenyl)-Anthranilic Acid [extracellular space] → N-(2-Methyl-3-Chloro-4-Metoxyphenyl)-Anthranilic Acid [cytosol]. transport of D-Glucuronate N-(2-Methyl-3-Chloro-4-Metoxyphenyl)-Anthranilic Acid, encoded by 765082.3.1730_58.peg.
- Tolfenamic Acid [cytosol] → Tolfenamic Acid [extracellular space]. beta-glucuronidase reaction product export Tolfenamic Acid, no gene assigned.
- Telmisartan Glucuronide [extracellular space] → Telmisartan Glucuronide [cytosol]. transport of D-Glucuronate Telmisartan Glucuronide, encoded by 765082.3.1730_58.peg.
- Telmisartan [cytosol] → Telmisartan [extracellular space]. beta-glucuronidase reaction product export Telmisartan, no gene assigned.
- thiomethyl-conjugate-acetaminophen [cytosol] → thiomethyl-conjugate-acetaminophen [extracellular space]. beta-glucuronidase reaction product export thiomethyl-conjugate-acetaminophen, no gene assigned.
- Tolcapone N-Acetyl Amino Glucuronide [extracellular space] → Tolcapone N-Acetyl Amino Glucuronide [cytosol]. transport of D-Glucuronate Tolcapone N-Acetyl Amino Glucuronide, encoded by 765082.3.1730_58.peg.
- Tolcapone N-Acetyl Amino Metabolite [cytosol] → Tolcapone N-Acetyl Amino Metabolite [extracellular space]. beta-glucuronidase reaction product export Tolcapone N-Acetyl Amino Metabolite, no gene assigned.
- Tolcapone Amine Glucuronide [extracellular space] → Tolcapone Amine Glucuronide [cytosol]. transport of D-Glucuronate Tolcapone Amine Glucuronide, encoded by 765082.3.1730_58.peg.
- Tolcapone Amine Derivative [cytosol] → Tolcapone Amine Derivative [extracellular space]. beta-glucuronidase reaction product export Tolcapone Amine Derivative, no gene assigned.
- Tolcapone 3-Beta-D-Glucuronide [extracellular space] → Tolcapone 3-Beta-D-Glucuronide [cytosol]. transport of D-Glucuronate Tolcapone 3-Beta-D-Glucuronide, encoded by 765082.3.1730_58.peg.
- Tolcapone [cytosol] → Tolcapone [extracellular space]. beta-glucuronidase reaction product export Tolcapone?è, no gene assigned.
- Tempol Hydroxylamine [cytosol] → Tempol Hydroxylamine [extracellular space]. beta-glucuronidase reaction product export Tempol Hydroxylamine, no gene assigned.
- Tempol 1-O-Glucuronide And 4-O-Glucoside [extracellular space] → Tempol 1-O-Glucuronide And 4-O-Glucoside [cytosol]. transport of D-Glucuronate Tempol 1-O-Glucuronide And 4-O-Glucoside, encoded by 765082.3.1730_58.peg.
- Tempol 4-O-Glucuronide [extracellular space] → Tempol 4-O-Glucuronide [cytosol]. transport of D-Glucuronate Tempol 4-O-Glucuronide, encoded by 765082.3.1730_58.peg.
- Tempol 4-O-Glucoside [cytosol] → Tempol 4-O-Glucoside [extracellular space]. beta-glucuronidase reaction product export Tempol 4-O-Glucoside, no gene assigned.
- Phosphoenolpyruvate [cytosol] + Trehalose [extracellular space] → Pyruvate [cytosol] + alpha,alpha-Trehalose 6-phosphate [cytosol]. trehalose transport via PEP:Pyr PTS (EC 2.7.1.69), encoded by HMPREF9580_RS01350 and unknown genes.
- H+ [extracellular space] + L-tryptophan [extracellular space] ⇌ H+ [cytosol] + L-tryptophan [cytosol]. L-tryptophan reversible transport via proton symport, encoded by 765082.3.1312_17.peg or 765082.3.482_17.peg.
- thiomethyl-sulphoxide-acetaminophen-glucuronide [extracellular space] → thiomethyl-sulphoxide-acetaminophen-glucuronide [cytosol]. transport of D-Glucuronate thiomethyl-sulphoxide-acetaminophen-glucuronide, encoded by 765082.3.1730_58.peg.
- H+ [extracellular space] + L-tyrosine [extracellular space] ⇌ H+ [cytosol] + L-tyrosine [cytosol]. L-tyrosine reversible transport via proton symport, encoded by 765082.3.1312_17.peg or 765082.3.482_17.peg.
- H+ [extracellular space] + uracil [extracellular space] ⇌ H+ [cytosol] + uracil [cytosol]. uracil transport in via proton symport reversible, encoded by (HMPREF9580_RS08370 or HMPREF9580_RS10020) or HMPREF9580_RS00550.
- H+ [extracellular space] + L-valine [extracellular space] ⇌ H+ [cytosol] + L-valine [cytosol]. L-valine reversible transport via proton symport, encoded by HMPREF9580_RS08875.
- Sodium [extracellular space] + L-valine [extracellular space] → Sodium [cytosol] + L-valine [cytosol]. L-Valine Transport in via Sodium Symport, encoded by 765082.3.492_27.peg.
- 16-Glucuronide-estriol [extracellular space] → 16-Glucuronide-estriol [cytosol]. Transport of estriol-16-glucuronide, encoded by 765082.3.1730_58.peg.
- Riboflavin [extracellular space] ⇌ Riboflavin [cytosol]. Postulated Transport Reaction, encoded by 765082.3.712.peg.
- L-arginine [extracellular space] + Ornithine [cytosol] ⇌ L-arginine [cytosol] + Ornithine [extracellular space]. Y+Lat2 Utilized Transport, encoded by 765082.3.559.peg.
- Chloride [extracellular space] ⇌ Chloride [cytosol]. Major Facilitator(MFS) TCDB:2.A.1.14.6, encoded by WP_002519742.1 or WP_002515888.1 or HMPREF9580_RS10240 or HMPREF9580_RS02660.
- H+ [extracellular space] + L-serine [extracellular space] → H+ [cytosol] + L-serine [cytosol]. Major Facilitator (Mfs) Tcdb:2.A.18.8.1, no gene assigned.
- L-serine [extracellular space] ⇌ L-serine [cytosol]. Major Facilitator (Mfs) Tcdb:2.A.1.44.1, encoded by 765082.3.1990_12.peg or 765082.3.1991_12.peg.
- ATP [cytosol] + Cu2+ [extracellular space] + H2O [cytosol] → ADP [cytosol] + Cu2+ [cytosol] + H+ [cytosol] + phosphate [cytosol]. Copper transport via ABC system (EC 3.6.3.4), encoded by HMPREF9580_RS10185 or HMPREF9580_RS08035.
- ATP [cytosol] + Cu2+ [cytosol] + H2O [cytosol] → ADP [cytosol] + Cu2+ [extracellular space] + H+ [cytosol] + phosphate [cytosol]. Copper export via ATPase (EC 3.6.3, 3.6.3.4), encoded by HMPREF9580_RS10185 or HMPREF9580_RS08035.
- Hesperetin 3-O-Glucuronide (Aglycone Of Hesperidin) [extracellular space] → Hesperetin 3-O-Glucuronide (Aglycone Of Hesperidin) [cytosol]. transport of D-Glucuronate Hesperetin 3-O-Glucuronide (Aglycone Of Hesperidin), encoded by 765082.3.1730_58.peg.
- Hesperetin 3-O-Glucuronide (Aglycone Of Hesperidin) [cytosol] → Hesperetin 3-O-Glucuronide (Aglycone Of Hesperidin) [extracellular space]. beta-glucuronidase reaction product export Hesperetin 3-O-Glucuronide (Aglycone Of Hesperidin), no gene assigned.
- Hesperetin 7-O-Glucuronide (Aglycone Of Hesperidin) [extracellular space] → Hesperetin 7-O-Glucuronide (Aglycone Of Hesperidin) [cytosol]. transport of D-Glucuronate Hesperetin 7-O-Glucuronide (Aglycone Of Hesperidin), encoded by 765082.3.1730_58.peg.
- Hesperetin 7-O-Glucuronide (Aglycone Of Hesperidin) [cytosol] → Hesperetin 7-O-Glucuronide (Aglycone Of Hesperidin) [extracellular space]. beta-glucuronidase reaction product export Hesperetin 7-O-Glucuronide (Aglycone Of Hesperidin), no gene assigned.
- ATP [cytosol] + H2O [cytosol] + magnesium [extracellular space] → ADP [cytosol] + H+ [cytosol] + magnesium [cytosol] + phosphate [cytosol]. magnesium transport via ABC system (EC 3.6.3.2), no gene assigned.
- magnesium [cytosol] ⇌ magnesium [extracellular space]. magnesium transport in/out via permease (no H+), encoded by WP_002515179.1 or HMPREF9580_RS11135.
- ATP [cytosol] + H2O [cytosol] + D-ribose [cytosol] → ADP [cytosol] + H+ [cytosol] + phosphate [cytosol] + D-ribose [extracellular space]. D-ribose transport out via ABC system, encoded by HMPREF9580_RS02975 and HMPREF9580_RS02965 and HMPREF9580_RS02970 and HMPREF9580_RS02955.
- ATP [cytosol] + H2O [cytosol] + D-ribose [extracellular space] → ADP [cytosol] + H+ [cytosol] + phosphate [cytosol] + D-ribose [cytosol]. D-ribose transport via ABC system (EC 3.6.3.17), encoded by HMPREF9580_RS02975 and HMPREF9580_RS02965 and HMPREF9580_RS02970 and HMPREF9580_RS02955.
- N-(2-Methyl-3-Chloro-5-Hydroxyphenyl)-Anthranilic Acid [extracellular space] → N-(2-Methyl-3-Chloro-5-Hydroxyphenyl)-Anthranilic Acid [cytosol]. transport of D-Glucuronate N-(2-Methyl-3-Chloro-5-Hydroxyphenyl)-Anthranilic Acid, encoded by 765082.3.1730_58.peg.
- N-(2-Methyl-3-Chloro-5-Hydroxyphenyl)-Anthranilic Acid [cytosol] → N-(2-Methyl-3-Chloro-5-Hydroxyphenyl)-Anthranilic Acid [extracellular space]. beta-glucuronidase reaction product export N-(2-Methyl-3-Chloro-5-Hydroxyphenyl)-Anthranilic Acid, no gene assigned.